Cardiolipin Biosynthesis CL(16:0/18:0/20:0/i-24:0) (SMP0238130)

Organism: Homo sapiens
Category: Metabolite Pathway / Metabolic

Summary
Cardiolipin (CL) is an important component of the inner mitochondrial membrane where it constitutes about 20% of the total lipid composition. It is essential for the optimal function of numerous enzymes that are involved in mitochondrial energy metabolism (Wikipedia). Cardiolipin biosynthesis occurs mainly in the mitochondria, but there also exists an alternative synthesis route for CDP-diacylglycerol that takes place in the endoplasmic reticulum. This second route may supplement this pathway. All membrane-localized enzymes are coloured dark green in the image. First, dihydroxyacetone phosphate (or glycerone phosphate) from glycolysis is used by the cytosolic enzyme glycerol-3-phosphate dehydrogenase [NAD(+)] to synthesize sn-glycerol 3-phosphate. Second, the mitochondrial outer membrane enzyme glycerol-3-phosphate acyltransferase esterifies an acyl-group to the sn-1 position of sn-glycerol 3-phosphate to form 1-acyl-sn-glycerol 3-phosphate (lysophosphatidic acid or LPA). Third, the enzyme 1-acyl-sn-glycerol-3-phosphate acyltransferase converts LPA into phosphatidic acid (PA or 1,2-diacyl-sn-glycerol 3-phosphate) by esterifying an acyl-group to the sn-2 position of the glycerol backbone. PA is then transferred to the inner mitochondrial membrane to continue cardiolipin synthesis. Fourth, magnesium-dependent phosphatidate cytidylyltransferase catalyzes the conversion of PA into CDP-diacylglycerol. Fifth, CDP-diacylglycerol--glycerol-3-phosphate 3-phosphatidyltransferase synthesizes phosphatidylglycerophosphate (PGP). Sixth, phosphatidylglycerophosphatase and protein-tyrosine phosphatase dephosphorylates PGP to form phosphatidylglycerol (PG). Last, cardiolipin synthase catalyzes the synthesis of cardiolipin by transferring a phosphatidyl group from a second CDP-diacylglycerol to PG. It requires a divalent metal cation cofactor.

Reactions among these elements
1. Dihydroxyacetone phosphate + NADH => Glycerol 3-phosphate + NAD; enzyme: Glycerol-3-phosphate dehydrogenase [NAD(+)], cytoplasmic (GPD1)
2. LysoPA(16:0/0:0) + Stearoyl-CoA => PA(16:0/18:0) + Coenzyme A; enzyme: 1-Acyl-sn-glycerol-3-phosphate acyltransferase epsilon (AGPAT5)
3. Cytidine triphosphate + PA(16:0/18:0) => Pyrophosphate + CDP-DG(16:0/18:0); enzyme: Phosphatidate cytidylyltransferase 2 (CDS2)
4. CDP-DG(16:0/18:0) + Glycerol 3-phosphate => PGP(16:0/18:0) + Cytidine monophosphate; enzyme: CDP-diacylglycerol--glycerol-3-phosphate 3-phosphatidyltransferase, mitochondrial (PGS1)

Proteins
Glycerol-3-phosphate dehydrogenase [NAD(+)], cytoplasmic (GPD1, P21695); 1-Acyl-sn-glycerol-3-phosphate acyltransferase epsilon (AGPAT5, Q9NUQ2); Phosphatidate cytidylyltransferase 2 (CDS2, O95674); CDP-diacylglycerol--glycerol-3-phosphate 3-phosphatidyltransferase, mitochondrial (PGS1, Q32NB8); Phosphatidylglycerophosphatase and protein-tyrosine phosphatase 1 (PTPMT1, Q8WUK0); Cardiolipin synthase (CRLS1, Q9UJA2); Glycerol-3-phosphate acyltransferase

Genes in the diagram
GPAM

Metabolites
CDP-DG(16:0/18:0); Coenzyme A; Cytidine monophosphate; Cytidine triphosphate; Dihydroxyacetone phosphate; Glycerol 3-phosphate; Hydrogen Ion; LysoPA(16:0/0:0); NAD; NADH; PA(16:0/18:0); PG(16:0/16:0); PGP(16:0/18:0); Phosphate; Pyrophosphate; Stearoyl-CoA; Water

References
PMID 16678169, PMID 21173190, PMID 22409430, PMID 16460752, PMID 24549054, PMID 7772607, PMID 14702039, PMID 17974005